iCTH669 (jonathanrsr/ChE-411-Project): Pentose phosphate pathway
Organism: an organism or community that the file does not name
5 reactions and 7 genes.
The model file names no subsystems; reactions are grouped by the subsystem or pathway that their identifiers have in BiGG, VMH, KEGG or MetaCyc, so a group may be only a fragment of its pathway.

- Glyceraldehyde3 phosphate c + Sedoheptulose7 phosphate c ⇌ ribose 5 phosphate c + D Xylulose5 phosphate c in the cytosol. Transketolase (EC 2.2.1.1), encoded by GenBank_Transketolase_domain__containing_protein_Clo1313_0074 or GenBank_Transketolase_domain__containing_protein_Clo1313_0075 or GenBank_Transketolase_domain__containing_protein_Clo1313_0295 or GenBank_Transketolase_central_region_Clo1313_0296.
- ribose 5 phosphate c ⇌ D Ribulose 5 phosphate c in the cytosol. Ribose-5-phosphate isomerase (EC 5.3.1.6), encoded by GenBank_sugar__phosphate_isomerase,_RpiB/LacA/LacB_family_Clo1313_0184.
- D Ribulose 5 phosphate c ⇌ D Xylulose5 phosphate c in the cytosol. Ribulose 5-phosphate 3-epimerase (EC 5.1.3.1), encoded by GenBank_ribulose__phosphate_3__epimerase_Clo1313_1661.
- D fructose 6 phosphate c + Glyceraldehyde3 phosphate c ⇌ D Erythrose4 phosphate c + D Xylulose5 phosphate c in the cytosol. Transketolase (EC 2.2.1.1), encoded by GenBank_Transketolase_domain__containing_protein_Clo1313_0074 or GenBank_Transketolase_domain__containing_protein_Clo1313_0075 or GenBank_Transketolase_domain__containing_protein_Clo1313_0295 or GenBank_Transketolase_central_region_Clo1313_0296.
- Sedoheptulose 1 7 bisphosphate c ⇌ Glycerone phosphate c + D Erythrose4 phosphate c in the cytosol. Sedoheptulose 1,7-bisphosphate D-glyceraldehyde-3-phosphate-lyase (EC 4.1.2.13), encoded by GenBank_fructose__1,6__bisphosphate_aldolase,_class_II_Clo1313_1875.